Oxidative Phosphorylation in Sphingomonas taxi
Subsystem of KBase model GCF_000764535.1, a genome-scale metabolic model of Sphingomonas taxi. It holds 12 reactions and 26 genes.
The model file names no subsystems; reactions are grouped by the subsystem or pathway that their identifiers have in BiGG, VMH, KEGG or MetaCyc, so a group may be only a fragment of its pathway.

1. hydrogenase (ubiquinone-8: 2 protons), EC 1.18.99.1
   2 H+ [cytosol] + H2 [cytosol] + Ubiquinone-8 [cytosol] → 2 H+ [extracellular space] + Ubiquinol-8 [cytosol]
   Genes: MC45_RS00475

2. succinate dehyrdogenase
   FADH2 + Ubiquinone-8 → FAD + H+ + Ubiquinol-8  (cytosol)
   Genes: (MC45_RS11015 and MC45_RS03545) or MC45_RS11025 or MC45_RS11020

3. quinone reductase, EC 1.6.5.2, 1.6.5.3
   NADH + H+ + 2-Demethylmenaquinone 8 → NAD + 2-Demethylmenaquinol 8  (cytosol)
   Genes: MC45_RS02485

4. Glucose dehydrogenase (ubiquinone-8 as acceptor)
   H2O [cytosol] + D-Glucose [cytosol] + Ubiquinone-8 [extracellular space] → H+ [cytosol] + GLCN [cytosol] + Ubiquinol-8 [extracellular space]
   Genes: MC45_RS12405

5. NAD(P) transhydrogenase, EC 1.6.1.1
   NADH [cytosol] + NADP [cytosol] + 2 H+ [extracellular space] ⇌ NAD [cytosol] + NADPH [cytosol] + 2 H+ [cytosol]
   Genes: MC45_RS13135 and MC45_RS13120 and MC45_RS13115

6. lactate oxidation, EC 1.1.2.3
   L-Lactate + Ubiquinone-8 → Pyruvate + Ubiquinol-8  (cytosol)
   Genes: MC45_RS07240 and MC45_RS16725 and MC45_RS07280

7. Nitrate reductase (Ubiquinol-8), EC 1.7.99.4
   2 H+ [cytosol] + Nitrate [cytosol] + Ubiquinol-8 [cytosol] → H2O [cytosol] + 2 H+ [extracellular space] + Nitrite [cytosol] + Ubiquinone-8 [cytosol]
   Genes: MC45_RS04495

8. Nitrate reductase (Menaquinol-8)
   2 H+ [cytosol] + Nitrate [cytosol] + Menaquinol 8 [cytosol] ⇌ H2O [cytosol] + 2 H+ [extracellular space] + Nitrite [cytosol] + Menaquinone 8 [cytosol]
   Genes: MC45_RS04485 or MC45_RS04495

9. NADH dehydrogenase (menaquinone-8 & 0 protons), EC 1.6.5.3
   NADH + H+ + Menaquinone 8 → NAD + Menaquinol 8  (cytosol)
   Genes: MC45_RS02485

10. cytochrome oxidase bd (menaquinol-8: 2 protons)
   0.5 O2 [cytosol] + 2 H+ [cytosol] + Menaquinol 8 [cytosol] → H2O [cytosol] + 2 H+ [extracellular space] + Menaquinone 8 [cytosol]
   Genes: MC45_RS09045 or (MC45_RS12120 and MC45_RS03490) or MC45_RS09050 or (MC45_RS12130 and MC45_RS03480) or MC45_RS11025 or (MC45_RS03475 and MC45_RS12135) or (MC45_RS12125 and MC45_RS03485)

11. glycerol-3-phosphate dehydrogenase (menaquinone-8), EC 1.1.99.5
   Glycerol-3-phosphate + Menaquinone 8 → Glycerone-phosphate + Menaquinol 8  (cytosol)
   Genes: MC45_RS02155

12. L-Lactate dehydrogenase (menaquinone), EC 1.1.2.3
   L-Lactate + Menaquinone 8 → Pyruvate + Menaquinol 8  (cytosol)
   Genes: MC45_RS07240 and MC45_RS16725 and MC45_RS07280